One subsystem of 39778.224 (emmamglass/PATHGENN), a genome-scale metabolic model of Veillonella dispar: 7 reactions and 6 genes.
The model file names no subsystems; reactions are grouped by the subsystem or pathway that their identifiers have in BiGG, VMH, KEGG or MetaCyc, so a group may be only a fragment of its pathway.
Gene identifiers with a prefix, such as vpr:Vpar_0659, appear to be sequence matches in KEGG and can belong to other species.

1. 4-epimerase, EC 5.1.3.2
   UDP-glucose <=> UDP-galactose  (cytosol)
   Genes: vpr:Vpar_0659 or vdn:NCTC11831_01282 or vdn:NCTC11831_01278

2. UDP-D-galactopyranose furanomutase, EC 5.4.99.9
   UDP-galactose <=> UDP-D-galacto-1,4-furanose  (cytosol)
   Genes: vdn:NCTC11831_00023

3. UDPglucose:alpha-D-galactose-1-phosphate uridylyltransferase, EC 2.7.7.12
   D-Galactose 1-phosphate + UDP-glucose <=> Glucose-1-phosphate + UDP-galactose  (cytosol)
   Genes: dfd:Desfe_0627

4. CTP:D-Tagatose 6-phosphate 1-phosphotransferase, EC 2.7.1.11
   D-Tagatose 6-phosphate + CTP <=> D-Tagatose 1,6-biphosphate + H+ + CDP  (cytosol)
   Genes: vdn:NCTC11831_00821

5. ITP:D-Tagatose 6-phosphate 1-phosphotransferase, EC 2.7.1.11
   ITP + D-Tagatose 6-phosphate <=> H+ + IDP + D-Tagatose 1,6-biphosphate  (cytosol)
   Genes: vdn:NCTC11831_00821

6. UTP:D-Tagatose 6-phosphate 1-phosphotransferase, EC 2.7.1.11
   UTP + D-Tagatose 6-phosphate <=> UDP + H+ + D-Tagatose 1,6-biphosphate  (cytosol)
   Genes: vdn:NCTC11831_00821

7. ATP:D-tagatose-6-phosphate 1-phosphotransferase, EC 2.7.1.11, 2.7.1.144, 2.7.1.56
   ATP + D-Tagatose 6-phosphate <=> ADP + H+ + D-Tagatose 1,6-biphosphate  (cytosol)
   Genes: vdn:NCTC11831_00821

Genes: vpr:Vpar_0659, vdn:NCTC11831_01282, vdn:NCTC11831_01278, vdn:NCTC11831_00821, vdn:NCTC11831_00023, dfd:Desfe_0627

Subsystem: Galactose metabolism